SRR9275397.asm1 (Gibbons-Lab/2021_microbiome_course_data): Nucleotides
Organism: an organism or community that the file does not name
8 reactions and 8 genes.
The model file names no subsystems; reactions are grouped by the subsystem or pathway that their identifiers have in BiGG, VMH, KEGG or MetaCyc, so a group may be only a fragment of its pathway.

1. Adenylate kinase (d form) (ADKd)
   DAMP + DATP <-> 2 DADP  (cytosol)
   Genes: k141_64_66

2. ADPglucose diphosphatase (ADPGLC), EC 3.6.1.13, 3.6.1.21, 3.6.1.9
   ADPglucose + H2O -> AMP + D-Glucose 1-phosphate + 2 H+  (cytosol)
   Genes: k141_122_54

3. 3'-Phospho-5'-adenylyl sulfate 3'-phosphohydrolase (BPNT2), EC 3.1.3.7
   H2O + 3'-Phosphoadenylyl sulfate -> Adenosine 5'-phosphosulfate + Phosphate  (cytosol)
   Genes: k141_87_25

4. Adenylate kinase (CPK1)
   CMP + CTP <-> 2 CDP  (cytosol)
   Genes: k141_64_66

5. Adenylate kinase (CYTK2_1)
   CTP + DCMP <-> CDP + DCDP  (cytosol)
   Genes: k141_64_66

6. Nucleoside-diphosphatase (dUDP) (NDP8), EC 3.6.1.23
   DUDP + H2O -> DUMP + H+ + Phosphate  (cytosol)
   Genes: k141_40_50

7. Nucleoside-diphosphate kinase (ATP dIDP) (NDPK10), EC 2.7.4.6
   ATP + DIDP; 2'-deoxyinosine-5'-diphosphate(3-) <-> ADP + DITP(4-)  (cytosol)
   Genes: k141_64_66 or k141_75_13

8. Sulfate adenylyltransferase (SADT), EC 2.7.7.4
   ATP + H+ + Sulfate -> Adenosine 5'-phosphosulfate + Diphosphate  (cytosol)
   Genes: k141_87_27 or (k141_87_28 and k141_87_29)